KBase model GCF_000063545.1: Nitrogen metabolism
Organism: Orientia tsutsugamushi str. Boryong
3 reactions.
The model file names no subsystems; reactions are grouped by the subsystem or pathway that their identifiers have in BiGG, VMH, KEGG or MetaCyc, so a group may be only a fragment of its pathway.

1. Ammonia:ferredoxin oxidoreductase, EC 1.7.7.1
   2 H2O + NH3 + 6 Oxidizedferredoxin -> 8 H+ + Nitrite + 6 Reducedferredoxin  (cytosol)

2. nitric oxide, NAD(P)H2:oxygen oxidoreductase, EC 1.14.12.17
   NAD + H+ + 2 Nitrate -> NADH + 2 O2 + 2 NO  (cytosol)

3. nitrite Reductase (Menaquinole-8, periplasm)
   2 H2O + NH3 + 3 Menaquinone 8 -> 2 H+ + Nitrite + 3 Menaquinol 8  (cytosol)